Citrate cycle (TCA cycle) in Bacteroides fragilis (strain ATCC 25285 / NCTC 9343)
Subsystem of Path2Models BMID000000141444, a genome-scale metabolic model of Bacteroides fragilis (strain ATCC 25285 / NCTC 9343). It holds 26 reactions and 30 genes.
The model assigns no subsystems; reactions are grouped by the KEGG pathway of their KEGG reaction, so a group may be only a fragment of its pathway. Arrows are two-way because the pipeline did not curate directions.

reaction | equation | compartment | EC | gene rule | PMID
MNXR5404_i: oxalosuccinate carboxy-lyase (2-oxoglutarate-forming) | H(+) + oxalatosuccinate(3-) ⇌ CO(2) + 2-oxoglutarate | intracellular | 1.1.1.41, 1.1.1.42, 4.1.1.- | BF3542 | -
MNXR3972_i: 2-oxoglutarate:ferredoxin oxidoreductase (decarboxylating) | 2 H(+) + CO(2) + 2 reduced ferredoxin + succinyl-CoA(5-) ⇌ CoA + 2 oxidized ferredoxin + 2-oxoglutarate | intracellular | 1.2.7.3 | BF1652A or BF1653 or BF1656 or BF1657 or BF4239 or BF4240 or BF0023 or BF1631 or BF1635 | -
MNXR31728_i: Isocitrate:NAD+ oxidoreductase (decarboxylating) | NAD(+) + isocitrate(3-) ⇌ NADH(2-) + CO(2) + 2-oxoglutarate | intracellular | 1.1.1.286, 1.1.1.41 | BF3542 | -
MNXR59171_i: R00621 | 2 H(+) + 2-oxoglutarate + Thiamine diphosphate ⇌ CO(2) + 3-Carboxy-1-hydroxypropyl-ThPP | intracellular | 1.2.4.2 | BF0023 or BF1631 or BF1635 or BF1652A or BF1653 or BF1656 or BF1657 or BF4239 or BF4240 | -
MNXR59473_i: R03316 | [Dihydrolipoyllysine-residue succinyltransferase] S-succinyldihydrolipoyllysine + Thiamine diphosphate ⇌ 3-Carboxy-1-hydroxypropyl-ThPP + Enzyme N6-(lipoyl)lysine | intracellular | 1.2.4.2 | BF0023 or BF1631 or BF1635 or BF1652A or BF1653 or BF1656 or BF1657 or BF4239 or BF4240 | -
MNXR60456_i: enzyme N6-(dihydrolipoyl)lysine:NAD+ oxidoreductase | H(+) + NADH(2-) + Enzyme N6-(lipoyl)lysine ⇌ dihydrolipoylprotein + NAD(+) | intracellular | 1.8.1.4 | BF0023 or BF1631 or BF1635 or BF1652A or BF1653 or BF1656 or BF1657 or BF4239 or BF4240 or BF1636 | -
MNXR15076_i: succinyl-CoA:enzyme N6-(dihydrolipoyl)lysine S-succinyltransferase | dihydrolipoylprotein + succinyl-CoA(5-) ⇌ CoA + [Dihydrolipoyllysine-residue succinyltransferase] S-succinyldihydrolipoyllysine | intracellular | 2.3.1.61 | BF1635 or BF0023 or BF1631 or BF1652A or BF1653 or BF1656 or BF1657 or BF4239 or BF4240 | -
MNXR15075_i: acetyl-CoA:enzyme N6-(dihydrolipoyl)lysine S-acetyltransferase | dihydrolipoylprotein + acetyl-CoA(4-) ⇌ CoA + [Dihydrolipoyllysine-residue acetyltransferase] S-acetyldihydrolipoyllysine | intracellular | 2.3.1.12 | BF0023 or BF1631 | -
MNXR59470_i: R03270 | H(+) + [Dihydrolipoyllysine-residue acetyltransferase] S-acetyldihydrolipoyllysine + Thiamine diphosphate ⇌ 2-Hydroxyethyl-ThPP + Enzyme N6-(lipoyl)lysine | intracellular | 1.2.4.1 | BF0023 or BF1631 | -
MNXR59103_i: pyruvate:thiamin diphosphate acetaldehydetransferase (decarboxylating) | H(+) + H(+) + pyruvate + Thiamine diphosphate ⇌ CO(2) + 2-Hydroxyethyl-ThPP | intracellular | 1.2.4.1, 2.2.1.6, 4.1.1.1 | BF3549 or BF3550 or BF0023 or BF1631 | -
MNXR4383_i: ATP:oxaloacetate carboxy-lyase (transphosphorylating;phosphoenolpyruvate-forming) | CO(2) + ADP + phosphoenolpyruvate ⇌ ATP + oxaloacetate | intracellular | 4.1.1.49 | BF4244 | -
MNXR1298_i: acetyl-CoA:oxaloacetate C-acetyltransferase (thioester-hydrolysing) | H2O + acetyl-CoA(4-) + oxaloacetate ⇌ H(+) + CoA + citrate | intracellular | 2.3.3.1, 2.3.3.3, 4.1.3.7 | BF3541 | -
MNXR443_i: citrate hydro-lyase (cis-aconitate-forming) | H2O + cis-aconitate(3-) ⇌ citrate | intracellular | 4.2.1.3, 4.2.1.4 | BF3543 | -
MNXR389_i: acetyl-CoA:oxaloacetate C-acetyltransferase [(pro-S)-carboxymethyl-forming, ADP-phosphorylating] | CoA + citrate + ATP ⇌ acetyl-CoA(4-) + oxaloacetate + ADP + phosphate | intracellular | 2.3.3.8, 4.1.3.6 | BF3541 | -
MNXR56605_i: pyruvate:ferredoxin 2-oxidoreductase (CoA-acetylating) | H(+) + CO(2) + reduced ferredoxin + acetyl-CoA(4-) ⇌ CoA + oxidized ferredoxin + pyruvate | intracellular | 1.2.7.-, 1.2.7.1 | BF0023 or BF1323 or BF1631 or BF4181 or BF3168 | -
MNXR4112_i: Pyruvate:carbon-dioxide ligase (ADP-forming) | pyruvate + ATP + bicarbonate ⇌ H(+) + oxaloacetate + ADP + phosphate | intracellular | 6.4.1.1 | BF2820 or BF2819 or BF3131 | -
MNXR3464_i: (S)-malate:NAD+ oxidoreductase | H(+) + NADH(2-) + oxaloacetate ⇌ NAD(+) + (S)-malate | intracellular | 1.1.1.299, 1.1.1.37, 1.1.1.38 | BF0489 or BF3753 | -
MNXR2338_i: (S)-malate hydro-lyase (fumarate-forming) | H2O + fumarate(2-) ⇌ (S)-malate | intracellular | 4.2.1.2 | BF0601 | -
MNXR55831_i: GTP:oxaloacetate carboxy-lyase (adding GTP;phosphoenolpyruvate-forming) | H(+) + oxaloacetate + GTP ⇌ CO(2) + GDP(2-) + phosphoenolpyruvate | intracellular | 4.1.1.32 | BF4244 | -
MNXR57656_i: ITP:oxaloacetate carboxy-lyase (adding ITP; phosphoenolpyruvate-forming) | H(+) + CO(2) + phosphoenolpyruvate + IDP ⇌ ITP(3-) + oxaloacetate | intracellular | 4.1.1.32, 4.1.1.49 | BF4244 | -
MNXR59181_i: Succinate:CoA ligase (IDP-forming) | H(+) + phosphate + IDP + succinyl-CoA(5-) ⇌ CoA + succinate(2-) + ITP(3-) | intracellular | 6.2.1.4 | BF2350 or BF2351 | -
MNXR4958_i: Succinate:CoA ligase (ADP-forming) | ADP + phosphate + succinyl-CoA(5-) ⇌ CoA + succinate(2-) + ATP | intracellular | 6.2.1.4, 6.2.1.5 | BF2350 or BF2351 | -
MNXR55927_i: Succinate:CoA ligase (GDP-forming) | H(+) + CoA + succinate(2-) + GTP ⇌ GDP(2-) + phosphate + succinyl-CoA(5-) | intracellular | 6.2.1.4 | BF2350 or BF2351 | -
MNXR35686_i: Succinate:ubiquinone oxidoreductase | succinate(2-) + Ubiquinone ⇌ Ubiquinol + fumarate(2-) | intracellular | 1.3.5.1 | BF4339 or BF4340 or BF4341 | -
MNXR35657_i: Isocitrate:NADP+ oxidoreductase | H(+) + oxalatosuccinate(3-) + NADPH ⇌ NADP(+) + isocitrate(3-) | intracellular | 1.1.1.42 | BF3542 | -
MNXR30609_i: isocitrate hydro-lyase (cis-aconitate-forming) | H2O + cis-aconitate(3-) ⇌ isocitrate(3-) | intracellular | 4.2.1.3 | BF3543 | -